A KEGG organism pathway
Organism: Hibiscus syriacus (Rose-of-Sharon) (Eukaryotes > Plants > Eudicots > Mallow family) (part 4 of 14)
Genes are placed on KEGG's reference pathway by orthology. The organism may not use every step.

## Reaction sequence 25
3) Isocitrate <=> 2-Oxoglutarate. Isocitrate + NADP+ <=> Oxalosuccinate + NADPH + H+ (R01899, EC 1.1.1.42). Catalysed by isocitrate dehydrogenase: 120123306, 120125206, 120141442, 120161818, 120169981, 120177121, 120197124. Then: Oxalosuccinate <=> 2-Oxoglutarate + CO2 (R00268, EC 1.1.1.42). Catalysed by isocitrate dehydrogenase: 120123306, 120125206, 120141442, 120161818, 120169981, 120177121, 120197124. Alternatively: Isocitrate + NADP+ <=> 2-Oxoglutarate + CO2 + NADPH + H+ (R00267, EC 1.1.1.42). Catalysed by isocitrate dehydrogenase: 120123306, 120125206, 120141442, 120161818, 120169981, 120177121, 120197124. Alternatively: Isocitrate + NAD+ <=> 2-Oxoglutarate + CO2 + NADH + H+ (R00709, EC 1.1.1.41). Catalysed by isocitrate dehydrogenase (NAD+): 120115859, 120130629, 120130655, 120132337, 120150713, 120174611, 120180917, 120182049, 120214207.

## Reaction sequence 26
1) D-Fructose 6-phosphate <=> D-Mannose 6-phosphate. D-Mannose 6-phosphate <=> D-Fructose 6-phosphate (R00772, EC 5.3.1.8). Catalysed by mannose-6-phosphate isomerase: 120119726, 120144717, 120177064, 120186409, 120190046, 120196632, 120199155, 120199946.
2) D-Mannose 6-phosphate <=> D-Mannose 1-phosphate (R01818, EC 5.4.2.8). Catalysed by phosphomannomutase: 120127426, 120131192, 120207212.
3) D-Mannose 1-phosphate <=> GDP-mannose. GTP + D-Mannose 1-phosphate <=> Diphosphate + GDP-mannose (R00885, EC 2.7.7.13). Catalysed by mannose-1-phosphate guanylyltransferase: 120115408, 120117284, 120118616, 120140077, 120143164, 120172681, 120176430, 120185001, 120213325.
4) GDP-mannose <=> GDP-L-galactose (R00889, EC 5.1.3.18). Catalysed by GDP-D-mannose 3', 5'-epimerase: 120113854, 120150411, 120154233, 120183126.
5) GDP-L-galactose <=> beta-L-Galactose 1-phosphate. GDP-L-galactose + D-Mannose 1-phosphate <=> beta-L-Galactose 1-phosphate + GDP-mannose (R07678, EC 2.7.7.69). Catalysed by GDP-L-galactose phosphorylase: 120116020, 120123276, 120126589, 120141555, 120145353, 120160188, 120196346, 120200491, 120202428, 120205265, 120208968.
6) beta-L-Galactose 1-phosphate <=> L-Galactose. beta-L-Galactose 1-phosphate + H2O <=> L-Galactose + Orthophosphate (R07674, EC 3.1.3.93). Catalysed by inositol-phosphate phosphatase / L-galactose 1-phosphate phosphatase: 120190308, 120191338, 120194598; inositol-phosphate phosphatase / L-galactose 1-phosphate phosphatase / histidinol-phosphatase: 120175431, 120214810.
7) L-Galactose <=> L-Galactono-1,4-lactone. L-Galactose + NAD+ <=> L-Galactono-1,4-lactone + NADH + H+ (R07675, EC 1.1.1.316). Catalysed by L-galactose dehydrogenase: 120123656, 120190283, 120197796, 120209732.
8) L-Galactono-1,4-lactone <=> Ascorbate. L-Galactono-1,4-lactone + 2 Ferricytochrome c <=> Ascorbate + 2 Ferrocytochrome c + 2 H+ (R00640, EC 1.3.2.3). Catalysed by L-galactono-1,4-lactone dehydrogenase: 120157993, 120187773.

## Reaction sequence 27
1) Gibberellin A12 <=> Gibberellin A15 open lactone. Gibberellin A12 + 2-Oxoglutarate + Oxygen <=> Gibberellin A15 open lactone + Succinate + CO2 (R06322, EC 1.14.11.12). Catalysed by gibberellin-44 dioxygenase: 120124916, 120135175, 120139942, 120157416, 120158677, 120168447, 120186220, 120188658, 120204621, 120212994.
2) Gibberellin A15 open lactone <=> Gibberellin A24. Gibberellin A15 open lactone + 2-Oxoglutarate + Oxygen <=> Gibberellin A24 + Succinate + CO2 + H2O (R06323, EC 1.14.11.12). Catalysed by gibberellin-44 dioxygenase: 120124916, 120135175, 120139942, 120157416, 120158677, 120168447, 120186220, 120188658, 120204621, 120212994.
3) Gibberellin A24 <=> Gibberellin A9. Gibberellin A24 <=> Gibberellin A9 + CO2 (R06326, EC 1.14.11.12). Catalysed by gibberellin-44 dioxygenase: 120124916, 120135175, 120139942, 120157416, 120158677, 120168447, 120186220, 120188658, 120204621, 120212994.
4) Gibberellin A9 <=> Gibberellin A4. Gibberellin A9 + 2-Oxoglutarate + Oxygen <=> Gibberellin A4 + Succinate + CO2 (R06336, EC 1.14.11.15). Catalysed by gibberellin 3beta-dioxygenase: 120120148, 120134709, 120137844, 120144622, 120146740, 120149755, 120196068, 120212005.
5) New starting compound: Gibberellin A53 <=> Gibberellin A44 diacid. Gibberellin A53 + 2-Oxoglutarate + Oxygen <=> Gibberellin A44 diacid + Succinate + CO2 (R05097, EC 1.14.11.12). Catalysed by gibberellin-44 dioxygenase: 120124916, 120135175, 120139942, 120157416, 120158677, 120168447, 120186220, 120188658, 120204621, 120212994.
6) Gibberellin A44 diacid <=> Gibberellin A19. Gibberellin A44 diacid + 2-Oxoglutarate + Oxygen <=> Gibberellin A19 + Succinate + CO2 + H2O (R03806, EC 1.14.11.12). Catalysed by gibberellin-44 dioxygenase: 120124916, 120135175, 120139942, 120157416, 120158677, 120168447, 120186220, 120188658, 120204621, 120212994.
7) Gibberellin A19 <=> Gibberellin A20. Gibberellin A19 + 2 2-Oxoglutarate + 2 Oxygen <=> Gibberellin A20 + 3 CO2 + 2 Succinate + H2O (R03807, EC 1.14.11.12). Catalysed by gibberellin-44 dioxygenase: 120124916, 120135175, 120139942, 120157416, 120158677, 120168447, 120186220, 120188658, 120204621, 120212994.
8) Gibberellin A20 <=> Gibberellin A1. Gibberellin A20 + 2-Oxoglutarate + Oxygen <=> Gibberellin A1 + Succinate + CO2 (R03009, EC 1.14.11.15). Catalysed by gibberellin 3beta-dioxygenase: 120120148, 120134709, 120137844, 120144622, 120146740, 120149755, 120196068, 120212005.

## Reaction sequence 28
1) Phosphoenolpyruvate + D-Erythrose 4-phosphate <=> 2-Dehydro-3-deoxy-D-arabino-heptonate 7-phosphate. Phosphoenolpyruvate + D-Erythrose 4-phosphate + H2O <=> 2-Dehydro-3-deoxy-D-arabino-heptonate 7-phosphate + Orthophosphate (R01826, EC 2.5.1.54). Catalysed by 3-deoxy-7-phosphoheptulonate synthase: 120134502, 120135154, 120191003, 120195096, 120210557.
2) 2-Dehydro-3-deoxy-D-arabino-heptonate 7-phosphate <=> 3-Dehydroquinate. 2-Dehydro-3-deoxy-D-arabino-heptonate 7-phosphate <=> 3-Dehydroquinate + Orthophosphate (R03083, EC 4.2.3.4). Catalysed by 3-dehydroquinate synthase: 120127183, 120130591, 120183836.
3) 3-Dehydroquinate <=> 3-Dehydroshikimate. 3-Dehydroquinate <=> 3-Dehydroshikimate + H2O (R03084, EC 4.2.1.10). Catalysed by 3-dehydroquinate dehydratase / shikimate dehydrogenase: 120113872, 120115378, 120143693, 120158409.
4) 3-Dehydroshikimate <=> Shikimate. Shikimate + NADP+ <=> 3-Dehydroshikimate + NADPH + H+ (R02413, EC 1.1.1.25). Catalysed by 3-dehydroquinate dehydratase / shikimate dehydrogenase: 120113872, 120115378, 120143693, 120158409.
5) Shikimate <=> Shikimate 3-phosphate. ATP + Shikimate <=> ADP + Shikimate 3-phosphate (R02412, EC 2.7.1.71). Catalysed by shikimate kinase: 120161084, 120163604.
6) Shikimate 3-phosphate <=> 5-O-(1-Carboxyvinyl)-3-phosphoshikimate. Phosphoenolpyruvate + Shikimate 3-phosphate <=> Orthophosphate + 5-O-(1-Carboxyvinyl)-3-phosphoshikimate (R03460, EC 2.5.1.19). Catalysed by 3-phosphoshikimate 1-carboxyvinyltransferase: 120175971, 120193077, 120208216.
7) 5-O-(1-Carboxyvinyl)-3-phosphoshikimate <=> Chorismate. 5-O-(1-Carboxyvinyl)-3-phosphoshikimate <=> Chorismate + Orthophosphate (R01714, EC 4.2.3.5). Catalysed by chorismate synthase: 120118693, 120130344, 120172720, 120180802, 120213251.

## Reaction sequence 29
1) Acetyl-CoA <=> Acetoacetyl-CoA. Reaction R00238 (120133180, 120146929, 120166114, 120177154, 120195848, 120119746, 120130435, 120133145, 120133204, 120143565, 120143566, 120165881, 120165882, 120167705, 120167706, 120168048, 120172295, 120189941, 120219382), as in step 28 of reaction sequence 2.
2) Acetoacetyl-CoA + Acetyl-CoA <=> (S)-3-Hydroxy-3-methylglutaryl-CoA. (S)-3-Hydroxy-3-methylglutaryl-CoA + CoA <=> Acetyl-CoA + H2O + Acetoacetyl-CoA (R01978, EC 2.3.3.10). Catalysed by hydroxymethylglutaryl-CoA synthase: 120158534, 120166888.
3) (S)-3-Hydroxy-3-methylglutaryl-CoA <=> (R)-Mevalonate. (R)-Mevalonate + CoA + 2 NADP+ <=> (S)-3-Hydroxy-3-methylglutaryl-CoA + 2 NADPH + 2 H+ (R02082, EC 1.1.1.34). Catalysed by hydroxymethylglutaryl-CoA reductase (NADPH): 120123805, 120128061, 120133880, 120149648, 120151081, 120153680, 120160409, 120161963, 120171390, 120171763, 120175361, 120178064, 120178707, 120188478, 120214975.
4) (R)-Mevalonate <=> (R)-5-Phosphomevalonate. ATP + (R)-Mevalonate <=> ADP + (R)-5-Phosphomevalonate (R02245, EC 2.7.1.36). Catalysed by mevalonate kinase: 120115762, 120178740.
5) (R)-5-Phosphomevalonate <=> (R)-5-Diphosphomevalonate. ATP + (R)-5-Phosphomevalonate <=> ADP + (R)-5-Diphosphomevalonate (R03245, EC 2.7.4.2). Catalysed by phosphomevalonate kinase: 120141965, 120174339, 120187189, 120215715.
6) (R)-5-Diphosphomevalonate <=> Isopentenyl diphosphate. ATP + (R)-5-Diphosphomevalonate <=> ADP + Orthophosphate + Isopentenyl diphosphate + CO2 (R01121, EC 4.1.1.33). Catalysed by diphosphomevalonate decarboxylase: 120123436, 120161786.
7) Isopentenyl diphosphate <=> Dimethylallyl diphosphate. Reaction R01123 (120116104, 120174120, 120177595), as in step 8 of reaction sequence 22.

## Reaction sequence 30
1) Chorismate <=> Anthranilate. Chorismate + Ammonia <=> Anthranilate + Pyruvate + H2O (R00985, EC 4.1.3.27). Catalysed by anthranilate synthase component I: 120115281, 120130383, 120147272, 120147370, 120197861; anthranilate synthase component II: 120122113, 120125041, 120169782, 120186071, 120203674, 120210782, 120215376. Alternatively: Chorismate + L-Glutamine <=> Anthranilate + Pyruvate + L-Glutamate (R00986, EC 4.1.3.27). Catalysed by anthranilate synthase component I: 120115281, 120130383, 120147272, 120147370, 120197861; anthranilate synthase component II: 120122113, 120125041, 120169782, 120186071, 120203674, 120210782, 120215376.
2) Anthranilate <=> N-(5-Phospho-D-ribosyl)anthranilate. N-(5-Phospho-D-ribosyl)anthranilate + Diphosphate <=> Anthranilate + 5-Phospho-alpha-D-ribose 1-diphosphate (R01073, EC 2.4.2.18). Catalysed by anthranilate phosphoribosyltransferase: 120143810, 120200884, 120201427.
3) N-(5-Phospho-D-ribosyl)anthranilate <=> 1-(2-Carboxyphenylamino)-1-deoxy-D-ribulose 5-phosphate (R03509, EC 5.3.1.24). Catalysed by phosphoribosylanthranilate isomerase: 120115394, 120139740, 120208706.
4) 1-(2-Carboxyphenylamino)-1-deoxy-D-ribulose 5-phosphate <=> Indoleglycerol phosphate. 1-(2-Carboxyphenylamino)-1-deoxy-D-ribulose 5-phosphate <=> Indoleglycerol phosphate + CO2 + H2O (R03508, EC 4.1.1.48). Catalysed by indole-3-glycerol phosphate synthase: 120133141, 120177273, 120196404.
5) Indoleglycerol phosphate <=> L-Tryptophan. L-Serine + Indoleglycerol phosphate <=> L-Tryptophan + D-Glyceraldehyde 3-phosphate + H2O (R02722, EC 4.2.1.20). Catalysed by tryptophan synthase alpha chain: 120121010, 120153627; tryptophan synthase beta chain: 120122093, 120162089, 120189468, 120200577; tryptophan synthase beta chain: 120140391.

## Reaction sequence 31
1) Uracil <=> 5,6-Dihydrouracil. 5,6-Dihydrouracil + NADP+ <=> Uracil + NADPH + H+ (R00978, EC 1.3.1.2). Catalysed by dihydropyrimidine dehydrogenase (NADP+): 120192070, 120209384.
2) 5,6-Dihydrouracil <=> 3-Ureidopropionate. 5,6-Dihydrouracil + H2O <=> 3-Ureidopropionate (R02269, EC 3.5.2.2). Catalysed by dihydropyrimidinase: 120115269, 120150655.
3) 3-Ureidopropionate <=> beta-Alanine. 3-Ureidopropionate + H2O <=> beta-Alanine + CO2 + Ammonia (R00905, EC 3.5.1.6). Catalysed by beta-ureidopropionase: 120184460.
4) New starting compound: Thymine <=> (R)-5,6-Dihydrothymine. (R)-5,6-Dihydrothymine + NADP+ <=> Thymine + NADPH + H+ (R01415, EC 1.3.1.2). Catalysed by dihydropyrimidine dehydrogenase (NADP+): 120192070, 120209384.
5) (R)-5,6-Dihydrothymine <=> (R)-3-Ureidoisobutyrate. (R)-5,6-Dihydrothymine + H2O <=> (R)-3-Ureidoisobutyrate (R03055, EC 3.5.2.2). Catalysed by dihydropyrimidinase: 120115269, 120150655.
6) (R)-3-Ureidoisobutyrate <=> (R)-3-Amino-2-methylpropanoate. (R)-3-Ureidoisobutyrate + H2O <=> (R)-3-Amino-2-methylpropanoate + CO2 + Ammonia (R04666, EC 3.5.1.6). Catalysed by beta-ureidopropionase: 120184460.

## Reaction sequence 32
1) Acetyl-CoA + Oxaloacetate <=> Citrate. Reaction R00351 (120121795, 120131308, 120135825, 120140566, 120190588, 120215027), as in step 1 of reaction sequence 25.
2) Citrate <=> cis-Aconitate. Reaction R01325 (120153123, 120169483, 120178936, 120183827, 120184320), as in step 2 of reaction sequence 25.
3) cis-Aconitate <=> Isocitrate. Reaction R01900 (120153123, 120169483, 120178936, 120183827, 120184320), as in step 2 of reaction sequence 25.
4) Isocitrate <=> Glyoxylate. Isocitrate <=> Succinate + Glyoxylate (R00479, EC 4.1.3.1). Catalysed by isocitrate/methylisocitrate lyase: 120125143, 120134586, 120145047, 120200399.
5) Acetyl-CoA + Glyoxylate <=> (S)-Malate. (S)-Malate + CoA <=> Acetyl-CoA + H2O + Glyoxylate (R00472, EC 2.3.3.9). Catalysed by malate synthase: 120203021, 120203022.
6) (S)-Malate <=> Oxaloacetate. (S)-Malate + NAD+ <=> Oxaloacetate + NADH + H+ (R00342, EC 1.1.1.37). Catalysed by malate dehydrogenase: 120114588, 120161360, 120201195, 120201499, 120208294, 120218296; malate dehydrogenase: 120114150, 120125638, 120132457, 120134689, 120142806, 120158576, 120168867, 120181371, 120199920, 120201665, 120205239, 120219449.

## Reaction sequence 33
1) Phosphoenolpyruvate <=> Oxaloacetate. Orthophosphate + Oxaloacetate <=> H2O + Phosphoenolpyruvate + CO2 (R00345, EC 4.1.1.31). Catalysed by phosphoenolpyruvate carboxylase: 120118583, 120122779, 120122890, 120127864, 120140233, 120149762, 120155432, 120174492, 120177628, 120187330, 120190405.
2) Oxaloacetate <=> L-Aspartate. L-Aspartate + 2-Oxoglutarate <=> Oxaloacetate + L-Glutamate (R00355, EC 2.6.1.1). Catalysed by aspartate aminotransferase, chloroplastic: 120149662, 120184949, 120194074; aspartate aminotransferase, cytoplasmic: 120149937, 120149938, 120192373, 120197705; aspartate aminotransferase, mitochondrial: 120139571, 120139584, 120169240.
3) L-Aspartate <=> Oxaloacetate. Reaction R00355 (120149662, 120184949, 120194074, 120149937, 120149938, 120192373, 120197705, 120139571, 120139584, 120169240), as in step 2 of reaction sequence 33.
4) Oxaloacetate <=> (S)-Malate. Reaction R00342 (120114588, 120161360, 120201195, 120201499, 120208294, 120218296, 120114150, 120125638, 120132457, 120134689, 120142806, 120158576, 120168867, 120181371, 120199920, 120201665, 120205239, 120219449), as in step 6 of reaction sequence 32.
5) (S)-Malate <=> Pyruvate. (S)-Malate + NAD+ <=> Pyruvate + CO2 + NADH + H+ (R00214, EC 1.1.1.39). Catalysed by malate dehydrogenase (decarboxylating): 120119776, 120126166, 120135979, 120187763, 120189144.
6) Pyruvate <=> L-Alanine. L-Alanine + 2-Oxoglutarate <=> Pyruvate + L-Glutamate (R00258, EC 2.6.1.2). Catalysed by alanine transaminase: 120121224, 120205926; glutamate--glyoxylate aminotransferase: 120139660, 120171127, 120206483, 120215287.
7) L-Alanine <=> Pyruvate. Reaction R00258 (120121224, 120205926, 120139660, 120171127, 120206483, 120215287), as in step 6 of reaction sequence 33.
8) Pyruvate <=> Phosphoenolpyruvate. ATP + Pyruvate + Orthophosphate <=> AMP + Phosphoenolpyruvate + Diphosphate (R00206, EC 2.7.9.1). Catalysed by pyruvate, orthophosphate dikinase: 120153600, 120189650.

## Reaction sequence 34
1) UDP <=> dUDP. Reaction R02018 (120163530, 120174400, 120184586, 120114370, 120128440, 120159456, 120169996, 120185610, 120212511), as in step 7 of reaction sequence 24.
2) dUDP <=> dUTP. Reaction R02331 (120128525, 120135017, 120161167, 120178560, 120191915, 120199563, 120202575, 120206545, 120213963), as in step 8 of reaction sequence 24.
3) dUTP <=> dUMP. dUTP + H2O <=> dUMP + Diphosphate (R02100, EC 3.6.1.23). Catalysed by dUTP diphosphatase: 120120432, 120144922, 120159100, 120167510, 120168218, 120179186.
4) dUMP <=> dTMP. dUMP + 5,10-Methylenetetrahydrofolate <=> Dihydrofolate + dTMP (R02101, EC 2.1.1.45). Catalysed by dihydrofolate reductase / thymidylate synthase: 120175428, 120178255, 120194709.
5) dTMP <=> dTDP. ATP + dTMP <=> ADP + dTDP (R02094, EC 2.7.4.9). Catalysed by dTMP kinase: 120140223, 120166726, 120196795.
6) dTDP <=> dTTP. ATP + dTDP <=> ADP + dTTP (R02093, EC 2.7.4.6). Catalysed by nucleoside-diphosphate kinase: 120128525, 120135017, 120161167, 120178560, 120191915, 120199563, 120202575, 120206545, 120213963.

## Reaction sequence 35 (genes listed for only part of it)
1) Glycine + NAD+ <=> ADP-5-ethyl-4-methylthiazole-2-carboxylate. NAD+ + Glycine + [Protein]-L-cysteine <=> ADP-5-ethyl-4-methylthiazole-2-carboxylate + Nicotinamide + [Protein]-dehydroalanine + 3 H2O (R10685, EC 2.4.2.60). Catalysed by cysteine-dependent adenosine diphosphate thiazole synthase: 120126604, 120147008, 120160341, 120179475, 120189402, 120197833, 120209583.
2) ADP-5-ethyl-4-methylthiazole-2-carboxylate <=> 2-(2-Carboxy-4-methylthiazol-5-yl)ethyl phosphate. Reaction R10711. No gene is listed for this step.
3) New starting compound: Aminoimidazole ribotide <=> 4-Amino-2-methyl-5-(phosphooxymethyl)pyrimidine. Aminoimidazole ribotide + S-Adenosyl-L-methionine <=> 4-Amino-2-methyl-5-(phosphooxymethyl)pyrimidine + 5'-Deoxyadenosine + L-Methionine + Formate + CO (R03472, EC 4.1.99.17). Catalysed by phosphomethylpyrimidine synthase: 120142019, 120160028.
4) 4-Amino-2-methyl-5-(phosphooxymethyl)pyrimidine <=> 4-Amino-5-hydroxymethyl-2-methylpyrimidine diphosphate. ATP + 4-Amino-2-methyl-5-(phosphooxymethyl)pyrimidine <=> ADP + 4-Amino-5-hydroxymethyl-2-methylpyrimidine diphosphate (R04509, EC 2.7.4.7). Catalysed by hydroxymethylpyrimidine kinase / phosphomethylpyrimidine kinase / thiamine-phosphate diphosphorylase: 120133976.
5) 4-Amino-5-hydroxymethyl-2-methylpyrimidine diphosphate + 2-(2-Carboxy-4-methylthiazol-5-yl)ethyl phosphate <=> Thiamin monophosphate. 4-Amino-5-hydroxymethyl-2-methylpyrimidine diphosphate + 2-(2-Carboxy-4-methylthiazol-5-yl)ethyl phosphate <=> Thiamin monophosphate + Diphosphate + CO2 (R10712, EC 2.5.1.3). Catalysed by hydroxymethylpyrimidine kinase / phosphomethylpyrimidine kinase / thiamine-phosphate diphosphorylase: 120133976.
6) Thiamin monophosphate <=> Thiamine. Thiamin monophosphate + H2O <=> Thiamine + Orthophosphate (R02135, EC 3.1.3.100). Catalysed by ribosome biogenesis GTPase / thiamine phosphate phosphatase: 120115842, 120150276; thiamine phosphate phosphatase / amino-HMP aminohydrolase: 120116084, 120133549, 120148352, 120154740, 120189095.
7) Thiamine <=> Thiamin diphosphate. ATP + Thiamine <=> AMP + Thiamin diphosphate (R00619, EC 2.7.6.2). Catalysed by thiamine pyrophosphokinase: 120127356, 120136792, 120157949, 120182094.

## Reaction sequence 36
1) L-Glutamate <=> N-Acetyl-L-glutamate. Acetyl-CoA + L-Glutamate <=> CoA + N-Acetyl-L-glutamate (R00259, EC 2.3.1.1). Catalysed by amino-acid N-acetyltransferase: 120132431, 120141763.
2) N-Acetyl-L-glutamate <=> N-Acetyl-L-glutamate 5-phosphate. ATP + N-Acetyl-L-glutamate <=> ADP + N-Acetyl-L-glutamate 5-phosphate (R02649, EC 2.7.2.8). Catalysed by acetylglutamate kinase: 120128668, 120141516.
3) N-Acetyl-L-glutamate 5-phosphate <=> N-Acetyl-L-glutamate 5-semialdehyde. N-Acetyl-L-glutamate 5-semialdehyde + Orthophosphate + NADP+ <=> N-Acetyl-L-glutamate 5-phosphate + NADPH + H+ (R03443, EC 1.2.1.38). Catalysed by N-acetyl-gamma-glutamyl-phosphate reductase: 120134159, 120145169.
4) N-Acetyl-L-glutamate 5-semialdehyde <=> N-Acetylornithine. N-Acetylornithine + 2-Oxoglutarate <=> N-Acetyl-L-glutamate 5-semialdehyde + L-Glutamate (R02283, EC 2.6.1.11). Catalysed by acetylornithine aminotransferase: 120119625.
5) N-Acetylornithine <=> L-Ornithine. N-Acetylornithine + H2O <=> Acetate + L-Ornithine (R00669, EC 3.5.1.14, 3.5.1.16). Catalysed by acetylornithine deacetylase: 120145209; aminoacylase: 120126330, 120139849, 120144638, 120149714, 120178718, 120207583.

## Reaction sequence 37
1) IMP <=> Xanthosine 5'-phosphate. IMP + NAD+ + H2O <=> Xanthosine 5'-phosphate + NADH + H+ (R01130, EC 1.1.1.205). Catalysed by IMP dehydrogenase: 120117584, 120209256.
2) Xanthosine 5'-phosphate <=> GMP. ATP + Xanthosine 5'-phosphate + Ammonia <=> AMP + Diphosphate + GMP (R01230, EC 6.3.5.2). Catalysed by GMP synthase (glutamine-hydrolysing): 120138247, 120170982. Alternatively: ATP + Xanthosine 5'-phosphate + L-Glutamine + H2O <=> AMP + Diphosphate + GMP + L-Glutamate (R01231, EC 6.3.5.2). Catalysed by GMP synthase (glutamine-hydrolysing): 120138247, 120170982.
3) GMP <=> GDP. ATP + GMP <=> ADP + GDP (R00332, EC 2.7.4.8). Catalysed by guanylate kinase: 120130181, 120138270, 120158091, 120184009, 120194472, 120202898, 120213754.
4) GDP <=> GTP. ATP + GDP <=> ADP + GTP (R00330, EC 2.7.4.6). Catalysed by nucleoside-diphosphate kinase: 120128525, 120135017, 120161167, 120178560, 120191915, 120199563, 120202575, 120206545, 120213963.

## Reaction sequence 38
1) UMP <=> UDP. ATP + UMP <=> ADP + UDP (R00158, EC 2.7.4.14, 2.7.4.22). Catalysed by uridylate kinase: 120207786; UMP-CMP kinase: 120123542, 120128939, 120151392, 120154132, 120162110, 120187022, 120193767, 120217952.
2) UDP <=> UTP. ATP + UDP <=> ADP + UTP (R00156, EC 2.7.4.6). Catalysed by nucleoside-diphosphate kinase: 120128525, 120135017, 120161167, 120178560, 120191915, 120199563, 120202575, 120206545, 120213963.
3) UTP <=> CTP. ATP + UTP + Ammonia <=> ADP + Orthophosphate + CTP (R00571, EC 6.3.4.2). Catalysed by CTP synthase: 120121633, 120123300, 120141525, 120157974, 120162103, 120187974, 120190701, 120198302. Alternatively: ATP + UTP + L-Glutamine + H2O <=> ADP + Orthophosphate + CTP + L-Glutamate (R00573, EC 6.3.4.2). Catalysed by CTP synthase: 120121633, 120123300, 120141525, 120157974, 120162103, 120187974, 120190701, 120198302.
4) CTP <=> CDP. ATP + CDP <=> ADP + CTP (R00570, EC 2.7.4.6). Catalysed by nucleoside-diphosphate kinase: 120128525, 120135017, 120161167, 120178560, 120191915, 120199563, 120202575, 120206545, 120213963.

## Reaction sequence 39
1) L-Phenylalanine <=> trans-Cinnamate. Reaction R00697 (120115569, 120129529, 120129609, 120129821, 120144025, 120156680, 120173194, 120176691, 120180916, 120201311, 120201341, 120213237, 120214498, 120214499), as in step 1 of reaction sequence 7.
2) trans-Cinnamate <=> 4-Coumarate. Reaction R02253 (120125666, 120127373, 120186174, 120213114), as in step 2 of reaction sequence 7.
3) 4-Coumarate <=> p-Coumaroyl-CoA. Reaction R01616 (120113473, 120114833, 120117426, 120132287, 120133523, 120142305, 120148518, 120149158, 120151956, 120157125, 120162635, 120164194, 120172260, 120175142, 120195137, 120196330, 120200224, 120205934, 120213531, 120215388, 120219580), as in step 4 of reaction sequence 7.
4) p-Coumaroyl-CoA <=> Naringenin chalcone. p-Coumaroyl-CoA + 3 Malonyl-CoA <=> Naringenin chalcone + 4 CoA + 3 CO2 (R01613, EC 2.3.1.74). Catalysed by chalcone synthase: 120130398, 120137471, 120164116, 120216231, 120218221.
5) Naringenin chalcone <=> Naringenin. Naringenin <=> Naringenin chalcone (R02446, EC 5.5.1.6). Catalysed by chalcone isomerase: 120128925, 120141668, 120141669, 120153738, 120161809, 120175756, 120193176, 120198095, 120198097, 120204689, 120207623, 120207624, 120217963.

## Reaction sequence 40
1) L-Tyrosine <=> 3-(4-Hydroxyphenyl)pyruvate. L-Tyrosine + 2-Oxoglutarate <=> 3-(4-Hydroxyphenyl)pyruvate + L-Glutamate (R00734, EC 2.6.1.1, 2.6.1.5, 2.6.1.9). Catalysed by aspartate aminotransferase, chloroplastic: 120149662, 120184949, 120194074; tyrosine aminotransferase: 120121410, 120122656, 120144747, 120149632, 120159342, 120163769, 120164566, 120175650; histidinol-phosphate aminotransferase: 120120340, 120141553, 120161436; aspartate aminotransferase, cytoplasmic: 120149937, 120149938, 120192373, 120197705; aspartate aminotransferase, mitochondrial: 120139571, 120139584, 120169240; bifunctional aspartate aminotransferase and glutamate/aspartate-prephenate aminotransferase: 120123584, 120169913, 120196201.
2) 3-(4-Hydroxyphenyl)pyruvate <=> Homogentisate. 3-(4-Hydroxyphenyl)pyruvate + Oxygen <=> Homogentisate + CO2 (R02521, EC 1.13.11.27). Catalysed by 4-hydroxyphenylpyruvate dioxygenase: 120113977, 120121085, 120161232.
3) Homogentisate <=> 4-Maleylacetoacetate. Homogentisate + Oxygen <=> 4-Maleylacetoacetate (R02519, EC 1.13.11.5). Catalysed by homogentisate 1,2-dioxygenase: 120127916.
4) 4-Maleylacetoacetate <=> 4-Fumarylacetoacetate (R03181, EC 5.2.1.2). Catalysed by maleylacetoacetate isomerase: 120125434, 120125435, 120159423, 120169614, 120169615, 120169848, 120205527, 120207231, 120211621.
5) 4-Fumarylacetoacetate <=> Acetoacetate + Fumarate. Acetoacetate + Fumarate <=> 4-Fumarylacetoacetate + H2O (R01364, EC 3.7.1.2). Catalysed by fumarylacetoacetase: 120137041, 120146766, 120190675.

## Reaction sequence 41
1) L-Aspartate <=> Iminoaspartate. L-Aspartate + Oxygen <=> Iminoaspartate + Hydrogen peroxide (R00481, EC 1.4.3.16). Catalysed by L-aspartate oxidase: 120144341, 120147620.
2) Iminoaspartate <=> Quinolinate. Quinolinate + 2 H2O + Orthophosphate <=> Iminoaspartate + Glycerone phosphate (R04292, EC 2.5.1.72). Catalysed by quinolinate synthase: 120151971.
3) Quinolinate <=> Nicotinate D-ribonucleotide. Nicotinate D-ribonucleotide + Diphosphate + CO2 <=> Quinolinate + 5-Phospho-alpha-D-ribose 1-diphosphate (R03348, EC 2.4.2.19). Catalysed by nicotinate-nucleotide pyrophosphorylase (carboxylating): 120133915, 120211522.
4) Nicotinate D-ribonucleotide <=> Deamino-NAD+. ATP + Nicotinate D-ribonucleotide <=> Diphosphate + Deamino-NAD+ (R03005, EC 2.7.7.1, 2.7.7.18). Catalysed by nicotinamide mononucleotide adenylyltransferase: 120179863, 120189324.
5) Deamino-NAD+ <=> NAD+. ATP + Deamino-NAD+ + L-Glutamine + H2O <=> AMP + Diphosphate + NAD+ + L-Glutamate (R00257, EC 6.3.5.1). Catalysed by NAD+ synthase (glutamine-hydrolysing): 120184959, 120207833.

## Reaction sequence 42
1) Pantothenate <=> D-4'-Phosphopantothenate. ATP + Pantothenate <=> ADP + D-4'-Phosphopantothenate (R03018, EC 2.7.1.33). Catalysed by type II pantothenate kinase: 120184354, 120187369, 120201541.
2) D-4'-Phosphopantothenate <=> (R)-4'-Phosphopantothenoyl-L-cysteine. ATP + D-4'-Phosphopantothenate + L-Cysteine <=> AMP + Diphosphate + (R)-4'-Phosphopantothenoyl-L-cysteine (R04230, EC 6.3.2.51). Catalysed by phosphopantothenate---cysteine ligase (ATP): 120155674, 120160913, 120198572.
3) (R)-4'-Phosphopantothenoyl-L-cysteine <=> Pantetheine 4'-phosphate. (R)-4'-Phosphopantothenoyl-L-cysteine <=> Pantetheine 4'-phosphate + CO2 (R03269, EC 4.1.1.36). Catalysed by phosphopantothenoylcysteine decarboxylase: 120182898, 120212861, 120216670.
4) Pantetheine 4'-phosphate <=> Dephospho-CoA. ATP + Pantetheine 4'-phosphate <=> Diphosphate + Dephospho-CoA (R03035, EC 2.7.7.3). Catalysed by pantetheine-phosphate adenylyltransferase: 120130473, 120138062, 120152286, 120153032, 120183763.
5) Dephospho-CoA <=> CoA. ATP + Dephospho-CoA <=> ADP + CoA (R00130, EC 2.7.1.24). Catalysed by dephospho-CoA kinase: 120173713, 120182045.

## Reaction sequence 43
1) Pimeloyl-[acyl-carrier protein] <=> 8-Amino-7-oxononanoate. Pimeloyl-[acyl-carrier protein] + L-Alanine <=> 8-Amino-7-oxononanoate + Acyl-carrier protein + CO2 (R10124, EC 2.3.1.47). Catalysed by 8-amino-7-oxononanoate synthase: 120127537, 120127539, 120196445, 120216142.
2) New starting compound: Pimeloyl-CoA <=> 8-Amino-7-oxononanoate. Pimeloyl-CoA + L-Alanine <=> 8-Amino-7-oxononanoate + CoA + CO2 (R03210, EC 2.3.1.47). Catalysed by 8-amino-7-oxononanoate synthase: 120127537, 120127539, 120196445, 120216142.
3) 8-Amino-7-oxononanoate <=> 7,8-Diaminononanoate. S-Adenosyl-L-methionine + 8-Amino-7-oxononanoate <=> S-Adenosyl-4-methylthio-2-oxobutanoate + 7,8-Diaminononanoate (R03231, EC 2.6.1.62). Catalysed by bifunctional dethiobiotin synthetase / spermidine---8-amino-7-oxononanoate transaminase: 120116531.
4) 7,8-Diaminononanoate <=> Dethiobiotin. ATP + 7,8-Diaminononanoate + CO2 <=> ADP + Orthophosphate + Dethiobiotin (R03182, EC 6.3.3.3). Catalysed by bifunctional dethiobiotin synthetase / spermidine---8-amino-7-oxononanoate transaminase: 120116531.
5) Dethiobiotin <=> Biotin. Dethiobiotin + Sulfur donor + 2 S-Adenosyl-L-methionine + 2 e- + 2 H+ <=> Biotin + 2 L-Methionine + 2 5'-Deoxyadenosine (R01078, EC 2.8.1.6). Catalysed by biotin synthase: 120152852.

## Reaction sequence 44
1) Palmitoyl-CoA <=> 3-Dehydrosphinganine. Palmitoyl-CoA + L-Serine <=> 3-Dehydrosphinganine + CoA + CO2 (R01281, EC 2.3.1.50). Catalysed by serine palmitoyltransferase: 120127570, 120193106, 120193496, 120215926.
2) 3-Dehydrosphinganine <=> Sphinganine. Sphinganine + NADP+ <=> 3-Dehydrosphinganine + NADPH + H+ (R02978, EC 1.1.1.102). Catalysed by 3-dehydrosphinganine reductase: 120129903, 120193096, 120205794.
3) Sphinganine <=> Dihydroceramide. Acyl-CoA + Sphinganine <=> CoA + Dihydroceramide (R06517, EC 2.3.1.291, 2.3.1.297). Catalysed by very-long-chain ceramide synthase: 120134642, 120145005, 120165070, 120197248; ceramide synthase: 120120500, 120120917, 120122108, 120149558, 120186826, 120187653, 120204946, 120211207.
4) Dihydroceramide <=> N-Acylsphingosine. Dihydroceramide + 2 Ferrocytochrome b5 + Oxygen + 2 H+ <=> N-Acylsphingosine + 2 Ferricytochrome b5 + 2 H2O (R06519, EC 1.14.19.17). Catalysed by sphingolipid 4-desaturase/C4-monooxygenase: 120151670, 120210503, 120217661.
5) N-Acylsphingosine <=> Sphingosine. N-Acylsphingosine + H2O <=> Fatty acid + Sphingosine (R01494, EC 3.5.1.23). Catalysed by neutral ceramidase: 120144034, 120145886, 120148248, 120216751.

## Reaction sequence 45
1) (Glc)3 (GlcNAc)2 (Man)9 (Asn)1 <=> (Glc)2 (GlcNAc)2 (Man)9 (Asn)1. H2O + G00009 <=> beta-D-Glucose + G00171 (R05979, EC 3.2.1.106). Catalysed by mannosyl-oligosaccharide glucosidase: 120118001, 120149406.
2) (Glc)2 (GlcNAc)2 (Man)9 (Asn)1 <=> (Glc)1 (GlcNAc)2 (Man)9 (Asn)1. H2O + G00171 <=> D-Glucose + G00010 (R05980, EC 3.2.1.207). Catalysed by mannosyl-oligosaccharide alpha-1,3-glucosidase: 120140897, 120181437.
3) (Glc)1 (GlcNAc)2 (Man)9 (Asn)1 <=> (GlcNAc)2 (Man)9 (Asn)1. H2O + G00010 <=> D-Glucose + G00011 (R05981, EC 3.2.1.207). Catalysed by mannosyl-oligosaccharide alpha-1,3-glucosidase: 120140897, 120181437.
4) (GlcNAc)2 (Man)9 (Asn)1 <=> (GlcNAc)2 (Man)8 (Asn)1. H2O + G00011 <=> D-Mannose + G10694 (R06722, EC 3.2.1.209). Catalysed by endoplasmic reticulum Man9GlcNAc2 1,2-alpha-mannosidase: 120148449.
5) (GlcNAc)2 (Man)8 (Asn)1 <=> (GlcNAc)2 (Man)5 (Asn)1. G10694 + 3 H2O <=> G00012 + 3 D-Mannose (R12479, EC 3.2.1.113). Catalysed by mannosyl-oligosaccharide alpha-1,2-mannosidase: 120126163, 120138761.

## Reaction sequence 46
1) D-Glucose 1-phosphate <=> UDP-glucose. UTP + D-Glucose 1-phosphate <=> Diphosphate + UDP-glucose (R00289, EC 2.7.7.64, 2.7.7.9). Catalysed by UTP--glucose-1-phosphate uridylyltransferase: 120130252, 120139017, 120165654, 120171497, 120197098, 120208193, 120209046; UDP-sugar pyrophosphorylase: 120207178; UTP---glucose-1-phosphate uridylyltransferase: 120200610.
2) UDP-glucose <=> Amylose. UDP-glucose + Amylose <=> UDP + Amylose (R00292, EC 2.4.1.242). Catalysed by granule-bound starch synthase: 120117306, 120135229, 120155257, 120199737, 120202632, 120207866, 120213715.
3) From the substrate of step 1: D-Glucose 1-phosphate <=> ADP-glucose. ATP + D-Glucose 1-phosphate <=> Diphosphate + ADP-glucose (R00948, EC 2.7.7.27). Catalysed by glucose-1-phosphate adenylyltransferase: 120119973, 120139111, 120151218, 120152245, 120164702, 120167557, 120167751, 120172994, 120175253, 120178188, 120179172, 120183545, 120186281, 120188523, 120190180, 120191732, 120203402, 120219221.
4) ADP-glucose <=> Amylose. ADP-glucose + Amylose <=> ADP + Amylose (R02421, EC 2.4.1.21, 2.4.1.242). Catalysed by starch synthase: 120119548, 120121667, 120122725, 120137419, 120140280, 120146902, 120147756, 120163180, 120174826, 120190683, 120190793, 120203319, 120208748, 120213699; granule-bound starch synthase: 120117306, 120135229, 120155257, 120199737, 120202632, 120207866, 120213715.
5) Amylose <=> Starch (R02110, EC 2.4.1.18). Catalysed by 1,4-alpha-glucan branching enzyme: 120120702, 120154972, 120188118, 120191328, 120200323, 120200845, 120205471, 120215504.

## Reaction sequence 47
1) GTP <=> (8S)-3',8-Cyclo-7,8-dihydroguanosine 5'-triphosphate. GTP + S-Adenosyl-L-methionine + Reduced acceptor <=> (8S)-3',8-Cyclo-7,8-dihydroguanosine 5'-triphosphate + 5'-Deoxyadenosine + L-Methionine + Acceptor (R09394, EC 4.1.99.22). Catalysed by GTP 3',8-cyclase: 120136585, 120165823.
2) (8S)-3',8-Cyclo-7,8-dihydroguanosine 5'-triphosphate <=> Precursor Z. (8S)-3',8-Cyclo-7,8-dihydroguanosine 5'-triphosphate + H2O <=> Precursor Z + Diphosphate (R11372, EC 4.6.1.17). Catalysed by cyclic pyranopterin monophosphate synthase: 120158493, 120188110.
3) Precursor Z <=> Molybdopterin. Precursor Z + 2 Thiocarboxy-[sulfur-carrier protein] <=> Molybdopterin + 2 Sulfur-carrier protein (R09395, EC 2.8.1.12). Catalysed by molybdopterin synthase catalytic subunit: 120136580, 120170314.
4) Molybdopterin <=> Adenylated molybdopterin. ATP + Molybdopterin <=> Diphosphate + Adenylated molybdopterin (R09726, EC 2.7.7.75). Catalysed by gephyrin: 120149991, 120211663.
5) Adenylated molybdopterin <=> Molybdoenzyme molybdenum cofactor. Adenylated molybdopterin + Molybdate <=> Molybdoenzyme molybdenum cofactor + AMP + H2O (R09735, EC 2.10.1.1). Catalysed by gephyrin: 120149991, 120211663.

## Reaction sequence 48
1) IMP <=> N6-(1,2-Dicarboxyethyl)-AMP. GTP + IMP + L-Aspartate <=> GDP + Orthophosphate + N6-(1,2-Dicarboxyethyl)-AMP (R01135, EC 6.3.4.4). Catalysed by adenylosuccinate synthase: 120146633, 120202041, 120212284.

This pathway is Metabolic pathways - Hibiscus syriacus (Rose-of-Sharon).
KEGG pathway hsyr01100
